GFM_TBepimetabat3207_SEED_model (celawson87/reverseEcology): Pentose phosphate pathway
Organism: an organism or community that the file does not name
10 reactions and 10 genes.
The model file names no subsystems; reactions are grouped by the subsystem or pathway that their identifiers have in BiGG, VMH, KEGG or MetaCyc, so a group may be only a fragment of its pathway.

reaction | equation | compartment | EC | gene rule | PMID
beta-D-Glucose-6-phosphate:NADP+ 1-oxoreductase | NADP + beta-D-Glucose 6-phosphate <=> H+ + 6-phospho-D-glucono-1-5-lactone + NADPH | cytosol_0 | 1.1.1.49 | kb|g.236056.CDS.252 | -
6-Phospho-D-glucono-1,5-lactone lactonohydrolase | H2O + 6-phospho-D-glucono-1-5-lactone => H+ + 6-Phospho-D-gluconate | cytosol_0 | 3.1.1.31 | kb|g.236056.CDS.254 | -
6-Phospho-D-gluconate:NADP+ 2-oxidoreductase (decarboxylating) | NADP + 6-Phospho-D-gluconate => CO2 + D-Ribulose5-phosphate + NADPH | cytosol_0 | 1.1.1.44 | kb|g.236056.CDS.253 | -
D-Ribulose-5-phosphate 3-epimerase | D-Ribulose5-phosphate <=> D-Xylulose5-phosphate | cytosol_0 | 5.1.3.1 | kb|g.236056.CDS.132 | -
Sedoheptulose-7-phosphate:D-glyceraldehyde-3-phosphate | Sedoheptulose7-phosphate + Glyceraldehyde3-phosphate <=> D-Xylulose5-phosphate + ribose-5-phosphate | cytosol_0 | 2.2.1.1 | kb|g.236056.CDS.202 | -
D-Ribose-5-phosphate ketol-isomerase | ribose-5-phosphate <=> D-Ribulose5-phosphate | cytosol_0 | 5.3.1.6 | kb|g.236056.CDS.590 | -
D-gluconate hydro-lyase | GLCN => 2-keto-3-deoxygluconate + H2O | cytosol_0 | 4.2.1.39 | kb|g.236056.CDS.682 | -
ATP:2-dehydro-3-deoxy-D-gluconate 6-phosphotransferase | 2-keto-3-deoxygluconate + ATP <=> 2-Keto-3-deoxy-6-phosphogluconate + ADP | cytosol_0 | 2.7.1.45 | kb|g.236056.CDS.684 | -
2-Deoxy-D-ribose-5-phosphate acetaldehyde-lyase | deoxyribose-5-phosphate <=> Glyceraldehyde3-phosphate + Acetaldehyde | cytosol_0 | 4.1.2.4 | kb|g.236056.CDS.1025 | -
Sedoheptulose-7-phosphate:D-glyceraldehyde-3-phosphate | Sedoheptulose7-phosphate + Glyceraldehyde3-phosphate <=> D-Erythrose4-phosphate + D-fructose-6-phosphate | cytosol_0 | 2.2.1.2 | kb|g.236056.CDS.203 | -

Genes: kb|g.236056.CDS.202, kb|g.236056.CDS.203, kb|g.236056.CDS.132, kb|g.236056.CDS.252, kb|g.236056.CDS.684, kb|g.236056.CDS.682, kb|g.236056.CDS.590, kb|g.236056.CDS.1025, kb|g.236056.CDS.253, kb|g.236056.CDS.254